BiGGr 562_50217: Arginine and proline metabolism
Organism: Escherichia coli (genome 562.50217)
38 reactions and 39 genes.
The model file names no subsystems; reactions are grouped by the subsystem or pathway that their identifiers have in BiGG, VMH, KEGG or MetaCyc, so a group may be only a fragment of its pathway.

reaction | equation | compartment | EC | gene rule | PMID
ACODA: acetylornithine deacetylase | N(2)-acetyl-L-ornithine + H2O -> acetate + L-ornithinium(1+) | cytosol | 3.5.1.14, 3.5.1.16 | CPHJICIB_01348 | -
OCBT2i: ornithine carbamoyltransferase | carbamoyl phosphate(2-) + L-ornithinium(1+) <-> L-citrulline + hydron + phosphate | cytosol | - | CPHJICIB_01044 or CPHJICIB_01044 | -
ARGSS: argininosuccinate synthase | L-aspartate(1-) + ATP(4-) + L-citrulline -> adenosine 5'-monophosphate(2-) + (N(omega)-L-arginino)succinate(1-) + hydron + diphosphate(3-) | cytosol | 6.3.4.5 | CPHJICIB_02145 | -
ARGSL: argininosuccinate lyase | (N(omega)-L-arginino)succinate(1-) <-> L-argininium(1+) + fumarate(2-) | cytosol | 4.3.2.1 | CPHJICIB_01345 | -
ARGDC: arginine decarboxylase | L-argininium(1+) + hydron -> agmatinium(2+) + CO2 | cytosol | 4.1.1.19 | CPHJICIB_01184 | -
AGMT: agmatinase | agmatinium(2+) + H2O -> 1,4-butanediammonium + carbamimidic acid | cytosol | 3.5.3.11 | CPHJICIB_02403 | -
PTRCTA: Putrescine Transaminase | 2-oxoglutarate(2-) + 1,4-butanediammonium -> 4-ammoniobutanal + L-glutamate(1-) | cytosol | 2.6.1.29, 2.6.1.82 | CPHJICIB_02249 | -
ABUTD: Aminobutyraldehyde dehydrogenase | 4-ammoniobutanal + H2O + NAD(1-) -> gamma-aminobutyric acid + 2 hydron + NADH(2-) | cytosol | 1.2.1.-, 1.2.1.19, 1.2.1.3 | CPHJICIB_03998 | -
ABTA: 4-aminobutyrate transaminase | gamma-aminobutyric acid + 2-oxoglutarate(2-) -> L-glutamate(1-) + 4-oxobutanoate | cytosol | 2.6.1.19 | CPHJICIB_02684 or CPHJICIB_04145 | -
ACOTA: acetylornithine transaminase | N(2)-acetyl-L-ornithine + 2-oxoglutarate(2-) <-> 2-acetamido-5-oxopentanoate + L-glutamate(1-) | cytosol | 2.6.1.11 | CPHJICIB_03718 or CPHJICIB_01975 or CPHJICIB_02684 or CPHJICIB_04145 | -
AGPR: N-acetyl-g-glutamyl-phosphate reductase | 2-acetamido-5-oxopentanoate + NADP(3-) + phosphate <-> N-acetyl-L-gamma-glutamyl phosphate(3-) + hydron + NADPH(4-) | cytosol | 1.2.1.38 | CPHJICIB_01347 | -
G5SD: glutamate-5-semialdehyde dehydrogenase | L-gamma-glutamyl phosphate(2-) + hydron + NADPH(4-) -> L-glutamic 5-semialdehyde zwitterion + NADP(3-) + phosphate | cytosol | 1.2.1.41 | CPHJICIB_00611 | -
G5SADs: L-glutamate 5-semialdehyde dehydratase (spontaneous) | L-glutamic 5-semialdehyde zwitterion -> (S)-1-pyrroline-5-carboxylate + H2O + hydron | cytosol | - | none (spontaneous) | -
ADMDC: adenosylmethionine decarboxylase | (S)-S-adenosyl-L-methionine + hydron -> S-adenosylmethioninaminium + CO2 | cytosol | 4.1.1.50 | CPHJICIB_00758 | -
SPMS: spermidine synthase | S-adenosylmethioninaminium + 1,4-butanediammonium -> 5'-S-methyl-5'-thioadenosine + hydron + spermidine(3+) | cytosol | 2.5.1.16 | CPHJICIB_00757 | -
MTAN: methylthioadenosine nucleosidase | 5'-S-methyl-5'-thioadenosine + H2O -> S-methyl-5-thio-D-ribofuranose + adenine | cytosol | 3.2.2.16, 3.2.2.9 | CPHJICIB_00719 | -
P5CR: pyrroline-5-carboxylate reductase | (S)-1-pyrroline-5-carboxylate + 2 hydron + NADPH(4-) -> NADP(3-) + L-proline | cytosol | 1.5.1.2 | CPHJICIB_00511 | -
SSALy: succinate-semialdehyde dehydrogenase (NADP) | H2O + NADP(3-) + 4-oxobutanoate -> 2 hydron + NADPH(4-) + succinate(2-) | cytosol | 1.2.1.16, 1.2.1.79 | CPHJICIB_03908 or CPHJICIB_02685 | -
SADH: Succinylarginine dihydrolase | 2 H2O + 2 hydron + N(2)-(3-carboxylatopropionyl)-L-arginine(1-) -> CO2 + 2 ammonium + N(2)-succinyl-L-ornithinate(1-) | cytosol | 3.5.3.23 | CPHJICIB_03721 | -
SOTA: Succinylornithine transaminase | 2-oxoglutarate(2-) + N(2)-succinyl-L-ornithinate(1-) -> L-glutamate(1-) + N-succinyl-L-glutamic 5-semialdehyde(2-) | cytosol | 2.6.1.81 | CPHJICIB_03718 | -
GLU5K: glutamate 5-kinase | ATP(4-) + L-glutamate(1-) -> ADP(3-) + L-gamma-glutamyl phosphate(2-) | cytosol | 2.7.2.11 | CPHJICIB_00612 | -
ACGS: N-acetylglutamate synthase | acetyl-CoA(4-) + L-glutamate(1-) -> N-acetyl-L-glutamate(2-) + coenzyme A(4-) + hydron | cytosol | 2.3.1.1 | CPHJICIB_02509 | -
ACGK: acetylglutamate kinase | N-acetyl-L-glutamate(2-) + ATP(4-) -> N-acetyl-L-gamma-glutamyl phosphate(3-) + ADP(3-) | cytosol | 2.7.2.8 | CPHJICIB_01346 | -
ORNDC: Ornithine Decarboxylase | hydron + L-ornithinium(1+) -> CO2 + 1,4-butanediammonium | cytosol | 4.1.1.17 | CPHJICIB_02376 or CPHJICIB_00215 | -
SGSAD: Succinylglutamic semialdehyde dehydrogenase | H2O + NAD(1-) + N-succinyl-L-glutamic 5-semialdehyde(2-) -> 2 hydron + NADH(2-) + N-(3-carboxylatopropanoyl)-L-glutamate(3-) | cytosol | 1.2.1.71 | CPHJICIB_03720 | -
SGDS: Succinylglutamate desuccinylase | H2O + N-(3-carboxylatopropanoyl)-L-glutamate(3-) -> L-glutamate(1-) + succinate(2-) | cytosol | 3.5.1.96 | CPHJICIB_03722 | -
PROD3: Proline dehydrogenase (q8) | L-proline + ubiquinone-8 -> (S)-1-pyrroline-5-carboxylate + hydron + ubiquinol-8 | cytosol | - | CPHJICIB_04416 | -
P5CD: 1-pyrroline-5-carboxylate dehydrogenase | (S)-1-pyrroline-5-carboxylate + 2 H2O + NAD(1-) -> L-glutamate(1-) + hydron + NADH(2-) | cytosol | 1.2.1.88, 1.5.1.12 | CPHJICIB_04416 | -
GSPMDS: Glutathionylspermidine synthetase | ATP(4-) + glutathionate(1-) + spermidine(3+) -> ADP(3-) + glutathionylspermidinium(2+) + hydron + phosphate | cytosol | 6.3.1.8, 6.3.1.9 | CPHJICIB_02325 | -
GSPMDA: Glutathionylspermidine amidase | glutathionylspermidinium(2+) + H2O -> glutathionate(1-) + spermidine(3+) | cytosol | 3.5.1.-, 3.5.1.78 | CPHJICIB_02325 | -
SPMDAT1: Spermidine acetyltransferase | acetyl-CoA(4-) + spermidine(3+) -> N(1)-acetylspermidinium(2+) + coenzyme A(4-) + hydron | cytosol | 2.3.1.57 | CPHJICIB_03878 | -
SPMDAT2: Spermidine acetyltransferase (N8) | acetyl-CoA(4-) + spermidine(3+) -> coenzyme A(4-) + hydron + N(8)-acetylspermidinium(2+) | cytosol | 2.3.1.57, 2.6.1.29 | CPHJICIB_03878 | -
APCS: aminopropylcadaverine synthase | cadaverine(2+) + S-adenosylmethioninaminium -> 5'-S-methyl-5'-thioadenosine + hydron + aminopropylcadaverine(3+) | cytosol | 2.5.1, 2.5.1.16 | CPHJICIB_00757 | -
SSALx: succinate-semialdehyde dehydrogenase (NAD) | H2O + NAD(1-) + 4-oxobutanoate -> 2 hydron + NADH(2-) + succinate(2-) | cytosol | 1.2.1.16, 1.2.1.24 | CPHJICIB_03908 | -
AST: Arginine succinyltransferase | L-argininium(1+) + succinyl-CoA(5-) -> coenzyme A(4-) + hydron + N(2)-(3-carboxylatopropionyl)-L-arginine(1-) | cytosol | 2.3.1.109 | CPHJICIB_03719 | -
CBPS: carbamoyl-phosphate synthase (glutamine-hydrolysing) | 2 ATP(4-) + L-glutamine + H2O + hydrogencarbonate -> 2 ADP(3-) + carbamoyl phosphate(2-) + L-glutamate(1-) + 2 hydron + phosphate | cytosol | 6.3.5.5 | CPHJICIB_00843 and CPHJICIB_00842 | -
ARGDCpp: arginine decarboxylase | L-argininium(1+) + hydron -> agmatinium(2+) + CO2 | periplasm | 4.1.1.19 | CPHJICIB_02401 | -
AMPTASEPG: aminopeptidase (pro-gly) | H2O + L-prolinylglycine zwitterion -> glycine + L-proline | cytosol | - | CPHJICIB_02797 or CPHJICIB_04497 or CPHJICIB_01038 or CPHJICIB_00617 | -

Genes: CPHJICIB_00611, CPHJICIB_02249, CPHJICIB_02684, CPHJICIB_04145, CPHJICIB_03908, CPHJICIB_00758, CPHJICIB_02403, CPHJICIB_01184, CPHJICIB_02145, CPHJICIB_01347, CPHJICIB_00757, CPHJICIB_01348, CPHJICIB_03719, CPHJICIB_03722, CPHJICIB_02325, CPHJICIB_04416, CPHJICIB_03878, CPHJICIB_00511, CPHJICIB_01044, CPHJICIB_03718, CPHJICIB_03720, CPHJICIB_01975, CPHJICIB_01345, CPHJICIB_00843, CPHJICIB_00842, CPHJICIB_00612, CPHJICIB_02685, CPHJICIB_02401, CPHJICIB_01346, CPHJICIB_03721, CPHJICIB_03998, CPHJICIB_00719, CPHJICIB_02509, CPHJICIB_02376, CPHJICIB_00215, CPHJICIB_02797, CPHJICIB_04497, CPHJICIB_01038, CPHJICIB_00617